Pathway: Nucleotide metabolism - Niabella ginsenosidivorans
KEGG pathway nia01232
Organism: Niabella ginsenosidivorans (Prokaryotes > Bacteria > Bacteroidota > Niabella)
Derived from the reference map by orthology, which does not show that the pathway is active here.
Class: Pathway map

## Deoxyribonucleotide biosynthesis, ADP/GDP/CDP/UDP => dATP/dGTP/dCTP/dUTP (module M00053, complete in this genome)
Step 1: ADP => dADP. dADP + Thioredoxin disulfide + H2O <=> Thioredoxin + ADP (R02017, EC 1.17.4.1). Catalysed by ribonucleoside-diphosphate reductase alpha chain: A8C56_00455, A8C56_02355; ribonucleoside-diphosphate reductase beta chain: A8C56_00450.
Step 2: dADP <=> dATP. ATP + dADP <=> ADP + dATP (R01137, EC 2.7.4.6). Catalysed by nucleoside-diphosphate kinase: A8C56_10560.
Step 3: New starting compound: GDP => dGDP. dGDP + Thioredoxin disulfide + H2O <=> GDP + Thioredoxin (R02019, EC 1.17.4.1). Catalysed by ribonucleoside-diphosphate reductase alpha chain: A8C56_00455, A8C56_02355; ribonucleoside-diphosphate reductase beta chain: A8C56_00450.
Step 4: dGDP <=> dGTP. ATP + dGDP <=> ADP + dGTP (R01857, EC 2.7.4.6). Catalysed by nucleoside-diphosphate kinase: A8C56_10560.
Step 5: New starting compound: CDP => dCDP. dCDP + Thioredoxin disulfide + H2O <=> Thioredoxin + CDP (R02024, EC 1.17.4.1). Catalysed by ribonucleoside-diphosphate reductase alpha chain: A8C56_00455, A8C56_02355; ribonucleoside-diphosphate reductase beta chain: A8C56_00450.
Step 6: dCDP <=> dCTP. ATP + dCDP <=> ADP + dCTP (R02326, EC 2.7.4.6). Catalysed by nucleoside-diphosphate kinase: A8C56_10560.
Step 7: New starting compound: UDP <=> dUDP. dUDP + Thioredoxin disulfide + H2O <=> Thioredoxin + UDP (R02018, EC 1.17.4.1). Catalysed by ribonucleoside-diphosphate reductase alpha chain: A8C56_00455, A8C56_02355; ribonucleoside-diphosphate reductase beta chain: A8C56_00450.
Step 8: dUDP <=> dUTP. ATP + dUDP <=> ADP + dUTP (R02331, EC 2.7.4.6). Catalysed by nucleoside-diphosphate kinase: A8C56_10560.

## Guanine ribonucleotide biosynthesis, IMP => GDP,GTP (module M00050, complete in this genome)
Step 1: IMP => Xanthosine 5'-phosphate. IMP + NAD+ + H2O <=> Xanthosine 5'-phosphate + NADH + H+ (R01130, EC 1.1.1.205). Catalysed by IMP dehydrogenase: A8C56_17420.
Step 2: Xanthosine 5'-phosphate => GMP. ATP + Xanthosine 5'-phosphate + Ammonia <=> AMP + Diphosphate + GMP (R01230, EC 6.3.5.2). Catalysed by GMP synthase (glutamine-hydrolysing): A8C56_16750. Alternatively: ATP + Xanthosine 5'-phosphate + L-Glutamine + H2O <=> AMP + Diphosphate + GMP + L-Glutamate (R01231, EC 6.3.5.2). Catalysed by GMP synthase (glutamine-hydrolysing): A8C56_16750.
Step 3: GMP <=> GDP. ATP + GMP <=> ADP + GDP (R00332, EC 2.7.4.8). Catalysed by guanylate kinase: A8C56_00150.
Step 4: GDP <=> GTP. ATP + GDP <=> ADP + GTP (R00330, EC 2.7.4.6). Catalysed by nucleoside-diphosphate kinase: A8C56_10560.

## Pyrimidine ribonucleotide biosynthesis, UMP => UDP/UTP,CDP/CTP (module M00052, complete in this genome)
Step 1: UMP <=> UDP. ATP + UMP <=> ADP + UDP (R00158, EC 2.7.4.22). Catalysed by uridylate kinase: A8C56_00690.
Step 2: UDP <=> UTP. ATP + UDP <=> ADP + UTP (R00156, EC 2.7.4.6). Catalysed by nucleoside-diphosphate kinase: A8C56_10560.
Step 3: UTP => CTP. ATP + UTP + Ammonia <=> ADP + Orthophosphate + CTP (R00571, EC 6.3.4.2). Catalysed by CTP synthase: A8C56_03110. Alternatively: ATP + UTP + L-Glutamine + H2O <=> ADP + Orthophosphate + CTP + L-Glutamate (R00573, EC 6.3.4.2). Catalysed by CTP synthase: A8C56_03110.
Step 4: CTP <=> CDP. ATP + CDP <=> ADP + CTP (R00570, EC 2.7.4.6). Catalysed by nucleoside-diphosphate kinase: A8C56_10560.

## Adenine ribonucleotide biosynthesis, IMP => ADP,ATP (module M00049, complete in this genome)
Step 1: IMP => N6-(1,2-Dicarboxyethyl)-AMP. GTP + IMP + L-Aspartate <=> GDP + Orthophosphate + N6-(1,2-Dicarboxyethyl)-AMP (R01135, EC 6.3.4.4). Catalysed by adenylosuccinate synthase: A8C56_12215.
Step 2: N6-(1,2-Dicarboxyethyl)-AMP => AMP. N6-(1,2-Dicarboxyethyl)-AMP <=> Fumarate + AMP (R01083, EC 4.3.2.2). Catalysed by adenylosuccinate lyase: A8C56_07110.
Step 3: AMP <=> ADP. ATP + AMP <=> 2 ADP (R00127, EC 2.7.4.3). Catalysed by adenylate kinase: A8C56_22345.
Step 4: ADP <=> ATP. ATP + NDP <=> ADP + Nucleoside triphosphate (R00331, EC 2.7.4.6). Catalysed by nucleoside-diphosphate kinase: A8C56_10560.

## Pyrimidine deoxyribonucleotide biosynthesis, UDP => dTTP (module M00938, partly present)
Step 1: UDP <=> dUDP. Reaction R02018 (A8C56_00455, A8C56_02355, A8C56_00450), as in step 7 of module M00053.
Step 2: dUDP <=> dUTP. Reaction R02331 (A8C56_10560), as in step 8 of module M00053.
Step 3: dUTP => dUMP. dUTP + H2O <=> dUMP + Diphosphate (R02100, EC 3.6.1.23). Catalysed by dUTP diphosphatase: A8C56_16870.
Step 4: dUMP => dTMP. dUMP + 5,10-Methylenetetrahydrofolate <=> Dihydrofolate + dTMP (R02101, EC 2.1.1.45). Catalysed by thymidylate synthase: A8C56_08270.
Step 5: dTMP => dTDP. Reaction R02094. No gene is listed for this step.
Step 6: dTDP <=> dTTP. ATP + dTDP <=> ADP + dTTP (R02093, EC 2.7.4.6). Catalysed by nucleoside-diphosphate kinase: A8C56_10560.

## Guanine ribonucleotide degradation, GMP => Urate (module M00959, partly present)
Step 1: GMP => Guanosine. GMP + H2O <=> Guanosine + Orthophosphate (R01227, EC 3.1.3.5). Catalysed by 5'-nucleotidase: A8C56_03295; 5'/3'-nucleotidase: A8C56_17935.
Step 2: Guanosine <=> Guanine. Guanosine + Orthophosphate <=> Guanine + alpha-D-Ribose 1-phosphate (R02147, EC 2.4.2.1). Catalysed by purine-nucleoside phosphorylase: A8C56_03580.
Step 3: Guanine => Xanthine. Reaction R01676. No gene is listed for this step.
Step 4: Xanthine => Urate. Reaction R02103 or R02107. No gene is listed for this step.

## Further reactions
- IMP => Inosine. IMP + H2O <=> Inosine + Orthophosphate (R01126, EC 3.1.3.5). Catalysed by 5'-nucleotidase: A8C56_03295; 5'/3'-nucleotidase: A8C56_17935.
- AMP => Adenosine. AMP + H2O <=> Adenosine + Orthophosphate (R00183, EC 3.1.3.5). Catalysed by 5'-nucleotidase: A8C56_03295; 5'/3'-nucleotidase: A8C56_17935.
- Inosine <=> Hypoxanthine. Inosine + Orthophosphate <=> Hypoxanthine + alpha-D-Ribose 1-phosphate (R01863, EC 2.4.2.1). Catalysed by purine-nucleoside phosphorylase: A8C56_03580.
- AMP => Adenine. AMP + H2O <=> Adenine + D-Ribose 5-phosphate (R00182, EC 3.2.2.4). Catalysed by AMP nucleosidase: A8C56_16915.
- Adenine => Hypoxanthine. Adenine + H2O <=> Hypoxanthine + Ammonia (R01244, EC 3.5.4.2). Catalysed by adenine deaminase: A8C56_17460.
- Hypoxanthine => IMP. IMP + Diphosphate <=> Hypoxanthine + 5-Phospho-alpha-D-ribose 1-diphosphate (R01132, EC 2.4.2.8). Catalysed by hypoxanthine phosphoribosyltransferase: A8C56_03220.
- dGTP => Deoxyguanosine. dGTP + H2O <=> Deoxyguanosine + Triphosphate (R01856, EC 3.1.5.1). Catalysed by dGTPase: A8C56_01700.
- dGMP => Deoxyguanosine. dGMP + H2O <=> Deoxyguanosine + Orthophosphate (R01968, EC 3.1.3.5). Catalysed by 5'-nucleotidase: A8C56_03295; 5'/3'-nucleotidase: A8C56_17935.
- Deoxyguanosine <=> Guanine. Deoxyguanosine + Orthophosphate <=> Guanine + 2-Deoxy-D-ribose 1-phosphate (R01969, EC 2.4.2.1). Catalysed by purine-nucleoside phosphorylase: A8C56_03580.
- Guanine => GMP. GMP + Diphosphate <=> Guanine + 5-Phospho-alpha-D-ribose 1-diphosphate (R01229, EC 2.4.2.8). Catalysed by hypoxanthine phosphoribosyltransferase: A8C56_03220.
- dGMP <=> dGDP. ATP + dGMP <=> ADP + dGDP (R02090, EC 2.7.4.8). Catalysed by guanylate kinase: A8C56_00150.
- Uracil => UMP. UMP + Diphosphate <=> Uracil + 5-Phospho-alpha-D-ribose 1-diphosphate (R00966, EC 2.4.2.9). Catalysed by uracil phosphoribosyltransferase: A8C56_15885; pyrimidine operon attenuation protein / uracil phosphoribosyltransferase: A8C56_07685, A8C56_15295.
- UMP => Uridine. UMP + H2O <=> Uridine + Orthophosphate (R00963, EC 3.1.3.5). Catalysed by 5'-nucleotidase: A8C56_03295; 5'/3'-nucleotidase: A8C56_17935.
- Uridine <=> Uracil. Uridine + Orthophosphate <=> Uracil + alpha-D-Ribose 1-phosphate (R01876, EC 2.4.2.3). Catalysed by uridine phosphorylase: A8C56_11080.
- CMP => Cytidine. CMP + H2O <=> Cytidine + Orthophosphate (R00511, EC 3.1.3.5). Catalysed by 5'-nucleotidase: A8C56_03295; 5'/3'-nucleotidase: A8C56_17935.
- CMP <=> CDP. ATP + CMP <=> ADP + CDP (R00512, EC 2.7.4.25). Catalysed by CMP/dCMP kinase: A8C56_07695.
- Cytidine => Uridine. Cytidine + H2O <=> Uridine + Ammonia (R01878, EC 3.5.4.5). Catalysed by cytidine deaminase: A8C56_10765.
- dCMP => dUMP. dCMP + H2O <=> dUMP + Ammonia (R01663, EC 3.5.4.12). Catalysed by dCMP deaminase: A8C56_03670.
- dUMP => Deoxyuridine. dUMP + H2O <=> Deoxyuridine + Orthophosphate (R02102, EC 3.1.3.5). Catalysed by 5'-nucleotidase: A8C56_03295; 5'/3'-nucleotidase: A8C56_17935.
- Deoxyuridine => dUMP. ATP + Deoxyuridine <=> ADP + dUMP (R02099, EC 2.7.1.21). Catalysed by thymidine kinase: A8C56_11610.
- dCMP => Deoxycytidine. dCMP + H2O <=> Deoxycytidine + Orthophosphate (R01664, EC 3.1.3.5). Catalysed by 5'-nucleotidase: A8C56_03295; 5'/3'-nucleotidase: A8C56_17935.
- Deoxycytidine => dCMP. ATP + Deoxycytidine <=> ADP + dCMP (R01666, EC 2.7.1.74). Catalysed by deoxyadenosine/deoxycytidine kinase: A8C56_16775.
- dCMP <=> dCDP. ATP + dCMP <=> ADP + dCDP (R01665, EC 2.7.4.25). Catalysed by CMP/dCMP kinase: A8C56_07695.
- Deoxycytidine => Deoxyuridine. Deoxycytidine + H2O <=> Deoxyuridine + Ammonia (R02485, EC 3.5.4.5). Catalysed by cytidine deaminase: A8C56_10765.
- dCTP => dUTP. dCTP + H2O <=> dUTP + Ammonia (R02325, EC 3.5.4.13). Catalysed by dCTP deaminase: A8C56_09085.
- dTMP => Thymidine. dTMP + H2O <=> Thymidine + Orthophosphate (R01569, EC 3.1.3.5). Catalysed by 5'-nucleotidase: A8C56_03295; 5'/3'-nucleotidase: A8C56_17935.
- Thymidine => dTMP. ATP + Thymidine <=> ADP + dTMP (R01567, EC 2.7.1.21). Catalysed by thymidine kinase: A8C56_11610.
- dTTP => dTMP. dTTP + H2O <=> dTMP + Diphosphate (R11323, EC 3.6.1.-). Catalysed by nucleoside triphosphate pyrophosphatase: A8C56_08515.
- Adenosine <=> Adenine. Adenosine + Orthophosphate <=> Adenine + alpha-D-Ribose 1-phosphate (R01561, EC 2.4.2.1). Catalysed by purine-nucleoside phosphorylase: A8C56_03580.
- Xanthine => Xanthosine 5'-phosphate. Xanthosine 5'-phosphate + Diphosphate <=> Xanthine + 5-Phospho-alpha-D-ribose 1-diphosphate (R02142, EC 2.4.2.8). Catalysed by hypoxanthine phosphoribosyltransferase: A8C56_03220.
- Xanthosine 5'-phosphate => Xanthosine. Xanthosine 5'-phosphate + H2O <=> Xanthosine + Orthophosphate (R02719, EC 3.1.3.5). Catalysed by 5'-nucleotidase: A8C56_03295; 5'/3'-nucleotidase: A8C56_17935.
- Xanthosine <=> Xanthine. Xanthosine + Orthophosphate <=> Xanthine + alpha-D-Ribose 1-phosphate (R02297, EC 2.4.2.1). Catalysed by purine-nucleoside phosphorylase: A8C56_03580.
- UTP => UMP. UTP + H2O <=> UMP + Diphosphate (R00662, EC 3.6.1.-). Catalysed by nucleoside triphosphate pyrophosphatase: A8C56_08515.
- CTP => CMP. CTP + H2O <=> CMP + Diphosphate (R00515, EC 3.6.1.-). Catalysed by nucleoside triphosphate pyrophosphatase: A8C56_08515.
- XTP => Xanthosine 5'-phosphate. XTP + H2O <=> Xanthosine 5'-phosphate + Diphosphate (R02720, EC 3.6.1.66). Catalysed by XTP/dITP diphosphohydrolase: A8C56_15255.
- dIDP <=> dITP. ATP + dIDP <=> ADP + dITP (R03530, EC 2.7.4.6). Catalysed by nucleoside-diphosphate kinase: A8C56_10560.
- dITP => 2'-Deoxyinosine 5'-phosphate. dITP + H2O <=> 2'-Deoxyinosine 5'-phosphate + Diphosphate (R03531, EC 3.6.1.66). Catalysed by XTP/dITP diphosphohydrolase: A8C56_15255.
- 2'-Deoxyinosine 5'-phosphate => Deoxyinosine. 2'-Deoxyinosine 5'-phosphate + H2O <=> Deoxyinosine + Orthophosphate (R12958, EC 3.1.3.5). Catalysed by 5'-nucleotidase: A8C56_03295; 5'/3'-nucleotidase: A8C56_17935.
- Deoxyinosine <=> Hypoxanthine. Deoxyinosine + Orthophosphate <=> Hypoxanthine + 2-Deoxy-D-ribose 1-phosphate (R02748, EC 2.4.2.1). Catalysed by purine-nucleoside phosphorylase: A8C56_03580.
- IDP <=> ITP. ATP + IDP <=> ADP + ITP (R00722, EC 2.7.4.6). Catalysed by nucleoside-diphosphate kinase: A8C56_10560.
- dAMP <=> dADP. ATP + dAMP <=> ADP + dADP (R01547, EC 2.7.4.3). Catalysed by adenylate kinase: A8C56_22345.
- dAMP => Deoxyadenosine. dAMP + H2O <=> Deoxyadenosine + Orthophosphate (R02088, EC 3.1.3.5). Catalysed by 5'-nucleotidase: A8C56_03295; 5'/3'-nucleotidase: A8C56_17935.
- Deoxyadenosine => dAMP. ATP + Deoxyadenosine <=> ADP + dAMP (R02089, EC 2.7.1.76). Catalysed by deoxyadenosine/deoxycytidine kinase: A8C56_16775.
- Deoxyadenosine <=> Adenine. Deoxyadenosine + Orthophosphate <=> Adenine + 2-Deoxy-D-ribose 1-phosphate (R02557, EC 2.4.2.1). Catalysed by purine-nucleoside phosphorylase: A8C56_03580.

## Modules complete in this genome
- Adenine ribonucleotide biosynthesis, IMP => ADP,ATP (M00049)
- Guanine ribonucleotide biosynthesis, IMP => GDP,GTP (M00050)
- Pyrimidine ribonucleotide biosynthesis, UMP => UDP/UTP,CDP/CTP (M00052)
- Deoxyribonucleotide biosynthesis, ADP/GDP/CDP/UDP => dATP/dGTP/dCTP/dUTP (M00053)
